SRR9275450.asm1 (Gibbons-Lab/2021_microbiome_course_data): Citric Acid Cycle
Organism: an organism or community that the file does not name
13 reactions and 17 genes.
The model file names no subsystems; reactions are grouped by the subsystem or pathway that their identifiers have in BiGG, VMH, KEGG or MetaCyc, so a group may be only a fragment of its pathway.

1. FRD, EC 1.3.5.1
   FADH2 + Fumarate => FAD + Succinate  (cytosol)
   Genes: k141_47_28 or (k141_47_27 and k141_47_28)

2. Succinyl-CoA synthetase (ADP-forming), EC 6.2.1.5
   ATP + CoA + Succinate <=> ADP + Phosphate + Succinyl-CoA  (cytosol)
   Genes: k141_11_28 and k141_11_29

3. Fumarate reductase
   Fumarate + Menaquinol 8 => Menaquinone 8 + Succinate  (cytosol)
   Genes: k141_47_28 or k141_59_11 or (k141_47_27 and k141_47_28)

4. Fumarate reductase, EC 1.3.99.1
   2-Demethylmenaquinol 8 + Fumarate => 2-Demethylmenaquinone 8 + Succinate  (cytosol)
   Genes: k141_47_28 or k141_59_11 or (k141_47_27 and k141_47_28)

5. Fumarase, EC 4.2.1.2
   Fumarate + H2O <=> L-Malate  (cytosol)
   Genes: k141_69_90

6. Malate dehydrogenase, EC 1.1.1.299, 1.1.1.37
   L-Malate + NAD+ <=> H+ + NADH + Oxaloacetate  (cytosol)
   Genes: k141_11_50 or k141_27_71 or k141_61_17

7. Citrate synthase, EC 2.3.3.1, 2.3.3.16, 2.3.3.3
   Acetyl-CoA + H2O + Oxaloacetate => Citrate + CoA + H+  (cytosol)
   Genes: k141_49_6

8. Aconitate hydratase, EC 4.2.1.3
   Citrate <=> Isocitrate  (cytosol)
   Genes: k141_12_64 or k141_34_23 or (k141_34_22 and k141_34_23)

9. Aconitase (half-reaction B, Isocitrate hydro-lyase), EC 4.2.1.3
   Cis-Aconitate + H2O <=> Isocitrate  (cytosol)
   Genes: k141_12_64 or k141_34_23

10. Isocitrate dehydrogenase (NADP), EC 1.1.1.42
   Isocitrate + NADP+ <=> 2-Oxoglutarate + CO2 + NADPH  (cytosol)
   Genes: k141_62_50 or k141_9_29

11. 2-Oxogluterate dehydrogenase, EC 1.2.1.52, 1.2.4.2, 1.8.1.4, 2.3.1.61
   2-Oxoglutarate + CoA + NAD+ => CO2 + NADH + Succinyl-CoA  (cytosol)
   Genes: k141_21_56 or k141_68_81

12. Aconitase (half-reaction A, Citrate hydro-lyase), EC 4.2.1.3
   Citrate <=> Cis-Aconitate + H2O  (cytosol)
   Genes: k141_12_64 or k141_34_23

13. Succinate dehydrogenase, EC 1.3.5.1
   FADH2 + Fumarate => FAD + Succinate  (cytosol)
   Genes: k141_47_28 or (k141_47_27 and k141_47_28)

Genes: k141_12_64, k141_34_23, k141_34_22, k141_21_56, k141_68_81, k141_49_6, k141_47_28, k141_47_27, k141_59_11, k141_69_90, k141_62_50, k141_9_29, k141_11_50, k141_27_71, k141_61_17, k141_11_28, k141_11_29